Organism: Saccharomyces cerevisiae
Category: Metabolic

## Description
The biosynthesis of cardiolipin (CL) begins in the endoplasmic reticulum. Glycerone phosphate interacts with an NADPH resulting in the release of NADP and glycerol 3-phosphate. Glycerol 3-phosphate reacts with glycerol-3-phosphate O-acyltransferase resulting in the release of 1-acyl-sn-glycerol 3-phosphate (lysophosphatidic acid or LysoPA). The resulting compound reacts with an acyl-CoA via lysophosphatidate acyltransferase, resulting in the release of a phosphatidic acid (PA or 1,2-diacyl-sn-glycerol 3-phosphate). Phosphatidic acid is transported to the mitochondrial outer membrane. Once in, it gets transported into the mitochondrial inner membrane. The phosphatidic acid reacts with cytidine triphosphate through a phosphatidate cytidyltransferase resulting in the release of a CDP-diacylglycerol (CDP-DG). The resulting compound reacts with a glycerol 3-phosphate through a CDP-diacylglycerol-glycerol-3-phosphate 3-phosphatidyltransferase resulting in the release of cytidine monophosphate and phosphatidylglycerophosphate (PGP). PGP reacts with phosphatidylglycerophosphatase GEP4 resulting in the release of phosphatidylglycerol (PG). PG reacts with a CDP-DG through a cardiolipin synthase resulting in the release of CL and cytidine monophosphate. Cardiolipin remodelling begins with the removal of an acyl chain to form 1-monolysocardiolipin (1-MLCL) via the lipase Cld1p. This is followed by the enzyme Taz1p transferring an acyl chain from a phospholipid (e.g. phosphatidylcholine) to reform cardiolipin.

## Reactions and transport
1. Hydrogen Ion + Glycerone phosphate + NADPH => NADP + Glycerol 3-phosphate
2. (2E)-Hexadecenoyl-CoA + Glycerol 3-phosphate => Coenzyme A + 1-palmitoylglycerol 3-phosphate; catalysed by Glycerol-3-phosphate O-acyltransferase (GPT2, SCT1)
3. Palmityl-CoA + 1-palmitoylglycerol 3-phosphate => Coenzyme A + PA(14:1(11Z)/16:1(9Z)); catalysed by oleoyl-CoA: lysophosphatidate acyltransferase (LOA1, ALE1, TGL4, SLC1, TGL5)
4. Transport: PA(14:1(11Z)/16:1(9Z)) [Mitochondrial Outer Membrane] => PA(14:1(11Z)/16:1(9Z)) [Inner Membrane]; transporter: Ups1/Mdm35p heterodimer (UPS1, MDM35)
5. Transport: PA(14:1(11Z)/16:1(9Z)) [Endoplasmic Reticulum] => PA(14:1(11Z)/16:1(9Z)) [Mitochondrial Outer Membrane]; transporter: ERMES COMPLEX (MMM1, MDM12, MDM10, MDM34)
6. Cytidine triphosphate + Hydrogen Ion + PA(14:1(11Z)/16:1(9Z)) => CDP-DG(14:1(11Z)/16:1(9Z)) + Pyrophosphate; catalysed by Phosphatidate cytidylyltransferase (CDS1, TAM41); EC 2.7.7.41
7. CDP-DG(14:1(11Z)/16:1(9Z)) + Glycerol 3-phosphate => Cytidine monophosphate + Hydrogen Ion + PGP(14:1(11Z)/16:1(9Z)); catalysed by CDP-diacylglycerol--glycerol-3-phosphate 3-phosphatidyltransferase (PGS1); EC 2.7.8.5
8. Water + PGP(14:1(11Z)/16:1(9Z)) => PG(14:1(11Z)/16:1(9Z)) + Phosphate; catalysed by Phosphatidylglycerophosphatase GEP4, mitochondrial (GEP4); EC 3.1.3.27
9. PG(14:1(11Z)/16:1(9Z)) + CDP-DG(16:1(11Z)/20:1(11Z)) => Cytidine monophosphate + Hydrogen Ion + CL(14:1(11Z)/16:1(9Z)/16:1(11Z)/20:1(11Z)); catalysed by Cardiolipin synthase (CMP-forming) (CRD1); EC 2.7.8.41
10. CL(14:1(11Z)/16:1(9Z)/16:1(11Z)/20:1(11Z)) => CL(14:1(11Z)/16:1(9Z)/16:1(11Z)/20:1(11Z)) (the change is not specified)
11. CL(14:1(11Z)/16:1(9Z)/16:1(11Z)/20:1(11Z)) => 1-MLCL(0:0/16:0/16:0/16:0); catalysed by lipase Cldp1 (CENPK1137D_3078)
12. 1-MLCL(0:0/16:0/16:0/16:0) => 2-MLCL(16:0/16:0/16:0/0:0)
13. 2-MLCL(16:0/16:0/16:0/0:0) => 2-MLCL(16:0/16:0/16:0/0:0) (the change is not specified)
14. 2-MLCL(16:0/16:0/16:0/0:0) => CL(14:1(11Z)/16:1(9Z)/16:1(11Z)/20:1(11Z)); catalysed by transacylase Taz1p (CENPK1137D_1833)

## Proteins
Glycerol-3-phosphate O-acyltransferase 2 (GPT2, P36148); Glycerol-3-phosphate O-acyltransferase 1 (SCT1, P32784); acyl-CoA:lyso-phospholipid acyltransferase (ALE1, Q08548); Probable 1-acyl-sn-glycerol-3-phosphate acyltransferase (SLC1, P33333); Lipase 4 (TGL4, P36165); Lysophosphatidic acid:oleoyl-CoA acyltransferase 1 (LOA1, Q06508); Lipase 5 (TGL5, Q12043); CDP-diacylglycerol--glycerol-3-phosphate 3-phosphatidyltransferase (PGS1, P25578); Phosphatidate cytidylyltransferase, mitochondrial (TAM41, P53230); Phosphatidylglycerophosphatase GEP4, mitochondrial (GEP4, P38812); Protein UPS1, mitochondrial (UPS1, Q05776); Mitochondrial distribution and morphology protein 34 (MDM34, P53083); Phosphatidate cytidylyltransferase (CDS1, P38221); Mitochondrial distribution and morphology protein 35 (MDM35, O60200); Maintenance of mitochondrial morphology protein 1 (MMM1, P41800); Mitochondrial distribution and morphology protein 10 (MDM10, P18409); Mitochondrial distribution and morphology protein 12 (MDM12, Q92328); Cardiolipin synthase (CMP-forming) (CRD1, Q07560); lipase Cldp1 (CENPK1137D_3078, N1P9W4); transacylase Taz1p (CENPK1137D_1833, N1NWI7)

## Metabolites
(2E)-Hexadecenoyl-CoA; 1-MLCL(0:0/16:0/16:0/16:0); 1-palmitoylglycerol 3-phosphate; 2-MLCL(16:0/16:0/16:0/0:0); CDP-DG(14:1(11Z)/16:1(9Z)); CDP-DG(16:1(11Z)/20:1(11Z)); CL(14:1(11Z)/16:1(9Z)/16:1(11Z)/20:1(11Z)); Coenzyme A; Cytidine monophosphate; Cytidine triphosphate; Glycerol 3-phosphate; Glycerone phosphate; Hydrogen Ion; NADP; NADPH; PA(14:1(11Z)/16:1(9Z)); PG(14:1(11Z)/16:1(9Z)); PGP(14:1(11Z)/16:1(9Z)); Palmityl-CoA; Phosphate; Pyrophosphate; Water

Pathway: Cardiolipin Biosynthesis CL(14:1(11Z)/16:1(9Z)/16:1(11Z)/20:1(11Z)) (SMP0009299, PW010157)